Nucleotide excision repair - Citrobacter sp. LUTT5
KEGG pathway citr03420
Organism: Citrobacter sp. LUTT5 (Prokaryotes > Bacteria > Enterobacteria > Citrobacter)
Genes are placed on KEGG's reference pathway by orthology. The organism may not use every step.
Only part of this genome's gene assignments is listed here.
Class: Genetic Information Processing > Replication and repair

## Genes
* ligB (GUC46_00440): DNA ligase (NAD+) [K01972; EC 6.5.1.2]
* ligA (GUC46_06945): DNA ligase (NAD+) [K01972; EC 6.5.1.2]
* polA (GUC46_23185): DNA polymerase I [K02335; EC 2.7.7.7]
* uvrD (GUC46_23415): ATP-dependent DNA helicase UvrD/PcrA/SRS2 [K03657; EC 5.6.2.4]
* uvrA (GUC46_22130): excinuclease ABC subunit A [K03701]
* uvrB (GUC46_15955): excinuclease ABC subunit B [K03702]
* uvrC (GUC46_09465): excinuclease ABC subunit C [K03703]
